One subsystem of gapfilled_cpd15432_c0 (C-CoMP-STC/GEM-mit1002), a genome-scale metabolic model of an organism or community that the file does not name: 6 reactions and 5 genes.
The model file names no subsystems; reactions are grouped by the subsystem or pathway that their identifiers have in BiGG, VMH, KEGG or MetaCyc, so a group may be only a fragment of its pathway.

- H+ + H2CO3 ⇌ H2O + CO2 in the cytosol. carbonate hydro-lyase (carbon-dioxide-forming) (EC 4.2.1.1), encoded by 1093.
- H+ + H2CO3 + Cyanate ⇌ CO2 + Carbamate in the cytosol. Cyanate C-N-lyase (EC 4.2.1.104), encoded by 1465.
- 2 H+ + Carbamate → CO2 + NH3 in the cytosol. carbamate hydro-lyase (EC 3.5.1.110, 4.2.1.104), no gene assigned.
- 2 H2O + NH3 + 6 Oxidizedferredoxin ⇌ 7 H+ + Nitrite + 6 Reducedferredoxin in the cytosol. Ammonia:ferredoxin oxidoreductase (EC 1.7.7.1), no gene assigned.
- 3 NADH + 5 H+ + Nitrite → 2 H2O + 3 NAD + NH3 in the cytosol. ammonium-hydroxide:NADP+ oxidoreductase (EC 1.6.6.-, 1.7.1.15, 1.7.1.4), encoded by 681 and 679 and 680.
- 3 NADPH + 5 H+ + Nitrite → 2 H2O + 3 NADP + NH3 in the cytosol. Nitrite reductase (NAD(P)H) (EC 1.7.1.4), encoded by 679 or 680.

Subsystem: Nitrogen metabolism